Lysine metabolism in Homo sapiens
Subsystem of blankName (saracardoso/Metabolic_Models), a genome-scale metabolic model of Homo sapiens. It holds 37 reactions and 46 genes.

- 2-oxoadipate + CoA + NAD+ => CO2 + glutaryl-CoA + NADH in the mitochondria. MAR04239 (EC 1.2.4.2), encoded by DLD and OGDH and DLST. PMID 10676873. Rhea 30796, 30795; KEGG R01933; MetaNetX MNXR94818.
- FAD + glutaryl-CoA => FADH2 + Trans-Delta-2-Glutaryl Coenzyme A in the mitochondria. Acyl Coenzyme A Dehydrogenase for Glutaryl Coenzyme A, Forming Trans-Delta-2-Glutaryl Coenzyme A, no gene assigned. PMID 16573641, 18348873, 16111821.
- H2O + Trans-Delta-2-Glutaryl Coenzyme A => 3-Hydroxy-Glutaryl Coenzyme A in the mitochondria. Acyl Coenzyme A Dehydrogenase for Glutaryl Coenzyme A, Forming 3-Hydroxy-Glutaryl Coenzyme A, no gene assigned. PMID 16573641, 18348873, 16111821.
- H2O + 3-Hydroxy-Glutaryl Coenzyme A => CoA + H+ + 3-Hydroxy-Glutarate in the mitochondria. Formation of 3-Hydroxy-Glutarate, no gene assigned. PMID 16573641, 18348873, 16111821.
- FAD + glutaryl-CoA => FADH2 + Glutaconyl Coenzyme A in the mitochondria. Formation of Glutaconyl Coenzyme A, no gene assigned. PMID 16573641, 18348873, 16111821, 15922108. Closed in the default model.
- H2O + Glutaconyl Coenzyme A => CoA + H+ + Glutaconate in the mitochondria. Formation of Glutaconic Acid, no gene assigned. PMID 16573641, 18348873, 16111821, 15922108. Closed in the default model.
- 2-oxoadipate + glutamate <=> AKG + L-2-aminoadipate in the cytosol. MAR04596 (EC 2.6.1.39), encoded by AADAT. PMID 8087205. KEGG R01939; MetaNetX MNXR95160.
- AKG + N6,N6,N6-trimethyl-L-lysine + O2 => 3-hydroxy-N6,N6,N6-trimethyl-L-lysine + CO2 + succinate in the cytosol. MAR06979 (EC 1.14.11.8), encoded by TMLHE. KEGG R03451; MetaNetX MNXR108181.
- 3-hydroxy-N6,N6,N6-trimethyl-L-lysine + H+ => 4-trimethylammoniobutanal + glycine in the cytosol. MAR06980 (EC 2.1.2.1), encoded by SHMT2. MetaNetX MNXR100143.
- 4-trimethylammoniobutanal + H2O + NAD+ => gamma-butyrobetaine + 2 H+ + NADH in the cytosol. MAR06981 (EC 1.2.1.47), encoded by ALDH9A1. KEGG R03283; MetaNetX MNXR108074.
- AKG + gamma-butyrobetaine + O2 => CO2 + L-carnitine + succinate in the cytosol. MAR06982 (EC 1.4.11.1), encoded by BBOX1. KEGG R02397; MetaNetX MNXR96215. Closed in the default model.
- 2-oxoadipate + H+ + lipoamide => CO2 + S-glutaryldihydrolipoamide in the mitochondria. MAR04599 (EC 1.2.4.2), encoded by OGDH or DHTKD1 or OGDHL. PMID 10676873. KEGG R01940; MetaNetX MNXR102246, MNXR107241.
- CoA + S-glutaryldihydrolipoamide => dihydrolipoamide + glutaryl-CoA in the mitochondria. MAR06415 (EC 2.3.1.61), encoded by DLST. PMID 9620315. KEGG R02571; MetaNetX MNXR100213, MNXR107586.
- 1-piperideine-6-carboxylate + H+ + H2O => 2-aminoadipate 6-semialdehyde in the cytosol. MAR04740 (EC 1.14.17.1), no gene assigned. PMID 3443096, 3443096, 7759508, 7759508, 9763470, 3443096, 7759508, 3443096, 9763470, 7759508, 3443096, 9763470, 7759508, 9763470, 3443096, 9763470, 7759508, 3443096, 3443096, 9763470, 7759508, 9763470, 7759508, 3443096, 9763470, 7759508, 3443096, 9763470, 7759508, 9763470. KEGG R02317; MetaNetX MNXR95152. Closed in the default model.
- 2-aminoadipate 6-semialdehyde + H2O + NAD+ => 2 H+ + L-2-aminoadipate + NADH in the cytosol. MAR04737 (EC 1.2.1.31), encoded by ALDH7A1. PMID 2160277. KEGG R03102; MetaNetX MNXR95158.
- H2O + lysine + O2 => 6-amino-2-oxohexanoate + H+ + H2O2 + NH3 in the peroxisome. MAR08017, no gene assigned. KEGG R00447; MetaNetX MNXR101262.
- 6-amino-2-oxohexanoate => delta1-piperideine-2-carboxylate + H2O in the peroxisome. MAR08018, no gene assigned. KEGG R04175; MetaNetX MNXR95853.
- delta1-piperideine-2-carboxylate + H+ + NADH => L-pipecolate + NAD+ in the peroxisome. MAR08019, no gene assigned. KEGG R02201; MetaNetX MNXR94712.
- L-pipecolate + O2 => 1-piperideine-6-carboxylate + H+ + H2O2 in the peroxisome. MAR08021 (EC 1.5.3.1, 1.5.3.7), encoded by PIPOX. KEGG R02204; MetaNetX MNXR101132. Closed in the default model.
- [protein]-L-lysine + SAM => H+ + histone-N6-methyl-L-lysine + SAH in the nucleus. MAR08025 (EC 2.1.1.43), encoded by (KMT2C and KMT2B) or (KMT2C and KMT2D) or KMT2E or SETD1A or SUV39H1 or DOT1L or EZH2 or EZH1 or NSD2 or KMT5B or ASH1L or KMT2A or KMT5C or SETDB2 or SETD1B or SETDB1 or SETD7 or NSD3 or SUV39H2 or NSD1 or SETMAR or EHMT1 or SETD2 or KMT5A or EHMT2. MetaNetX MNXR101259.
- histone-N6-methyl-L-lysine + SAM => [protein]-N6,N6-dimethyl-L-lysine + H+ + SAH in the nucleus. MAR08026 (EC 2.1.1.43), encoded by (KMT2C and KMT2B) or (KMT2C and KMT2D) or KMT2E or SETD1A or SUV39H1 or DOT1L or EZH2 or EZH1 or NSD2 or KMT5B or ASH1L or KMT2A or KMT5C or SETDB2 or SETD1B or SETDB1 or SETD7 or NSD3 or SUV39H2 or NSD1 or SETMAR or EHMT1 or SETD2 or KMT5A or EHMT2. MetaNetX MNXR101260.
- [protein]-N6,N6-dimethyl-L-lysine + SAM => [protein]-N6,N6,N6-trimethyl-L-lysine + H+ + SAH in the nucleus. MAR08027 (EC 2.1.1.43), encoded by (KMT2C and KMT2B) or (KMT2C and KMT2D) or KMT2E or SETD1A or SUV39H1 or DOT1L or EZH2 or EZH1 or NSD2 or KMT5B or ASH1L or KMT2A or KMT5C or SETDB2 or SETD1B or SETDB1 or SETD7 or NSD3 or SUV39H2 or NSD1 or SETMAR or EHMT1 or SETD2 or KMT5A or EHMT2. KEGG R04867; MetaNetX MNXR101261.
- [protein]-N6,N6,N6-trimethyl-L-lysine + H2O => H+ + N6,N6,N6-trimethyl-L-lysine + [protein] in the endoplasmic reticulum. MAR08029 (EC 3.4.21.89, 3.4.-.-), encoded by SPCS1 and SPCS2 and SPCS3 and SEC11A and SEC11C. MetaNetX MNXR103039.
- 2-oxoadipate + H+ + NADH => NAD+ + 2-Hydroxyadipic Acid in the cytosol. Hydroxylation of 2-Oxoadipate (EC 1.1.1.172), no gene assigned. PMID 21962087. Closed in the default model.
- H2O + Acetyl-L-Lysine => acetate + lysine in the cytosol. Hydrolysis of Acetyl-Lysine (EC 3.5.1.17), no gene assigned. PMID 21962087. Closed in the default model.
- [protein] + lysine => [protein]-L-lysine + H2O in the cytosol. MAR06974, no gene assigned.
- [protein]-L-lysine + SAM => [protein]-N6-methyl-L-lysine + H+ + SAH in the cytosol. MAR06975 (EC 2.1.1.43), encoded by (KMT2C and KMT2B) or (KMT2C and KMT2D) or KMT2E or SETD1A or SUV39H1 or DOT1L or NSD2 or KMT5B or ASH1L or KMT2A or KMT5C or SETDB2 or SETD1B or SETDB1 or SETD7 or NSD3 or SUV39H2 or NSD1 or SETMAR or EHMT1 or SETD2 or KMT5A or SMYD3 or EHMT2. KEGG R03875; MetaNetX MNXR108494.
- [protein]-N6-methyl-L-lysine + SAM => [protein]-N6,N6-dimethyl-L-lysine + H+ + SAH in the cytosol. MAR06976 (EC 2.1.1.43), encoded by (KMT2C and KMT2B) or (KMT2C and KMT2D) or KMT2E or SETD1A or SUV39H1 or DOT1L or NSD2 or KMT5B or ASH1L or KMT2A or KMT5C or SETDB2 or SETD1B or SETDB1 or SETD7 or NSD3 or SUV39H2 or NSD1 or SETMAR or EHMT1 or SETD2 or KMT5A or SMYD3 or EHMT2. KEGG R04866; MetaNetX MNXR109175.
- [protein]-N6,N6-dimethyl-L-lysine + SAM => [protein]-N6,N6,N6-trimethyl-L-lysine + H+ + SAH in the cytosol. MAR06977 (EC 2.1.1.43), encoded by (KMT2C and KMT2B) or (KMT2C and KMT2D) or KMT2E or SETD1A or SUV39H1 or DOT1L or NSD2 or KMT5B or ASH1L or KMT2A or KMT5C or SETDB2 or SETD1B or SETDB1 or SETD7 or NSD3 or SUV39H2 or NSD1 or SETMAR or EHMT1 or SETD2 or KMT5A or SMYD3 or EHMT2. KEGG R04867; MetaNetX MNXR109176.
- [protein]-N6,N6,N6-trimethyl-L-lysine + H2O => [protein] + H+ + N6,N6,N6-trimethyl-L-lysine in the cytosol. MAR06978 (EC 3.4.21.89, 3.4.-.-), encoded by SPCS1 and SPCS2 and SPCS3 and SEC11A and SEC11C. KEGG R04313; MetaNetX MNXR108803.
- carbamoyl-phosphate + lysine <=> H+ + Pi + Homocitrulline in the cytosol. Formation of Homocitrulline (EC 2.1.3.8), no gene assigned. PMID 21962087.
- acetyl-CoA + lysine => CoA + H+ + Acetyl-L-Lysine in the mitochondria. Acetylation of Lysine, no gene assigned. PMID 21962087. Closed in the default model.
- AKG + H+ + lysine + NADPH => H2O + NADP+ + saccharopine in the mitochondria. MAR04288 (EC 1.5.1.8), encoded by AASS. KEGG R00716; MetaNetX MNXR104238.
- H2O + NAD+ + saccharopine => 2-aminoadipate 6-semialdehyde + glutamate + H+ + NADH in the mitochondria. MAR04667 (EC 1.5.1.9), encoded by AASS or SCCPDH. PMID 235294, 4774398. KEGG R02313; MetaNetX MNXR105347. Closed in the default model.
- 2-aminoadipate 6-semialdehyde + H2O + NAD+ => 2 H+ + L-2-aminoadipate + NADH in the mitochondria. MAR04739 (EC 1.2.1.31), encoded by ALDH7A1. KEGG R03102; MetaNetX MNXR95158.
- 2-oxoadipate + glutamate <=> AKG + L-2-aminoadipate in the mitochondria. MAR04597 (EC 2.6.1.39), encoded by AADAT. PMID 8087205. KEGG R01939; MetaNetX MNXR95160.
- H2O + NADP+ + saccharopine => 2-aminoadipate 6-semialdehyde + glutamate + H+ + NADPH in the mitochondria. MAR04668 (EC 1.5.1.10), encoded by AASS. PMID 2117549. KEGG R02315; MetaNetX MNXR104236.